One subsystem of SRR9220801.asm1 (Gibbons-Lab/2021_microbiome_course_data), a genome-scale metabolic model of an organism or community that the file does not name: 283 reactions and 12 genes (part 1 of 2).
The model file names no subsystems; reactions are grouped by the subsystem or pathway that their identifiers have in BiGG, VMH, KEGG or MetaCyc, so a group may be only a fragment of its pathway.

reaction | equation | compartment | EC | gene rule | PMID
(R)-Propane-1,2-diol transport via diffusion (extracellular to periplasm) | (R)-Propane-1,2-diol [extracellular space] <-> (R)-Propane-1,2-diol [periplasm] | several | - | k141_115_25 or k141_151_21 or k141_267_1 or k141_299_20 | -
(S)-Propane-1,2-diol transport via diffusion (extracellular to periplasm) | (S)-Propane-1,2-diol [extracellular space] <-> (S)-Propane-1,2-diol [periplasm] | several | - | k141_115_25 or k141_151_21 or k141_267_1 or k141_299_20 | -
23cAMP transport via diffusion (extracellular to periplasm) | 2',3'-Cyclic AMP [extracellular space] <-> 2',3'-Cyclic AMP [periplasm] | several | - | k141_115_25 or k141_151_21 or k141_152_67 or k141_267_1 or k141_299_20 | -
23cCMP transport via diffusion (extracellular to periplasm) | 2',3'-Cyclic CMP [extracellular space] <-> 2',3'-Cyclic CMP [periplasm] | several | - | k141_115_25 or k141_151_21 or k141_152_67 or k141_267_1 or k141_299_20 | -
23cGMP transport via diffusion (extracellular to periplasm) | 2',3'-Cyclic GMP [extracellular space] <-> 2',3'-Cyclic GMP [periplasm] | several | - | k141_115_25 or k141_151_21 or k141_152_67 or k141_267_1 or k141_299_20 | -
23cUMP transport via diffusion (extracellular to periplasm) | 2',3'-Cyclic UMP [extracellular space] <-> 2',3'-Cyclic UMP [periplasm] | several | - | k141_115_25 or k141_151_21 or k141_152_67 or k141_267_1 or k141_299_20 | -
2,3-diaminopropionate transport via diffusion | 2,3-diaminopropionate [extracellular space] <-> 2,3-diaminopropionate [periplasm] | several | - | k141_115_25 or k141_151_21 or k141_152_67 or k141_267_1 or k141_299_20 | -
Meso-2,6-Diaminoheptanedioate transport via diffusion (extracellular to periplasm) | Meso-2,6-Diaminoheptanedioate [extracellular space] <-> Meso-2,6-Diaminoheptanedioate [periplasm] | several | - | k141_115_25 or k141_151_21 or k141_152_67 or k141_267_1 or k141_299_20 | -
D Glycerate 2 phosphate transport via diffusion extracellular to periplasm | D-Glycerate 2-phosphate [extracellular space] <-> D-Glycerate 2-phosphate [periplasm] | several | - | k141_115_25 or k141_151_21 or k141_267_1 or k141_299_20 | -
Dihydroxyphenylacetaldehyde transport via diffusion (extracellular to periplasm) | 3,4-Dihydroxyphenylacetaldehyde [extracellular space] <-> 3,4-Dihydroxyphenylacetaldehyde [periplasm] | several | - | k141_115_25 or k141_151_21 or k141_152_67 or k141_267_1 or k141_299_20 | -
3AMP transport via diffusion (extracellular to periplasm) | 3 AMP [extracellular space] <-> 3 AMP [periplasm] | several | - | k141_115_25 or k141_151_21 or k141_152_67 or k141_267_1 or k141_299_20 | -
3CMP transport via diffusion (extracellular to periplasm) | 3 CMP [extracellular space] <-> 3 CMP [periplasm] | several | - | k141_115_25 or k141_151_21 or k141_152_67 or k141_267_1 or k141_299_20 | -
3GMP transport via diffusion (extracellular to periplasm) | Guanosine 3 phosphate [extracellular space] <-> Guanosine 3 phosphate [periplasm] | several | - | k141_115_25 or k141_151_21 or k141_152_67 or k141_267_1 or k141_299_20 | -
LalaDgluMdap (tripeptide) transport via diffusion (extracellular to periplasm) | L-alanine-D-glutamate-meso-2,6-diaminoheptanedioate [extracellular space] <-> L-alanine-D-glutamate-meso-2,6-diaminoheptanedioate [periplasm] | several | - | k141_115_25 or k141_151_21 or k141_152_67 or k141_267_1 or k141_299_20 | -
3 Phospho D glycerate transport via diffusion extracellular to periplasm | 3-Phospho-D-glycerate [extracellular space] <-> 3-Phospho-D-glycerate [periplasm] | several | - | k141_115_25 or k141_151_21 or k141_267_1 or k141_299_20 | -
3UMP transport via diffusion (extracellular to periplasm) | 3 UMP [extracellular space] <-> 3 UMP [periplasm] | several | - | k141_115_25 or k141_151_21 or k141_152_67 or k141_267_1 or k141_299_20 | -
3 hydroxyphenylacetic acid transport via diffusion extracellular to periplasm | 3 Hydroxyphenylacetic acid C8H8O3 [extracellular space] <-> 3 Hydroxyphenylacetic acid C8H8O3 [periplasm] | several | - | k141_115_25 or k141_151_21 or k141_267_1 or k141_299_20 | -
4-hydroxyphenylacetaldehyde transport via diffusion (extracellular to periplasm) | 4-Hydroxyphenylacetaldehyde [extracellular space] <-> 4-Hydroxyphenylacetaldehyde [periplasm] | several | - | k141_115_25 or k141_151_21 or k141_152_67 or k141_267_1 or k141_299_20 | -
LalaDgluMdapDala (pentapeptide) transport via diffusion (extracellular to periplasm) | L-alanine-D-glutamate-meso-2,6-diaminoheptanedioate-D-alanine [extracellular space] <-> L-alanine-D-glutamate-meso-2,6-diaminoheptanedioate-D-alanine [periplasm] | several | - | k141_115_25 or k141_151_21 or k141_152_67 or k141_267_1 or k141_299_20 | -
4 hydroxyphenylacetate transport via diffusion extracellular to periplasm | 4 Hydroxyphenylacetic acid C8H8O3 [extracellular space] <-> 4 Hydroxyphenylacetic acid C8H8O3 [periplasm] | several | - | k141_115_25 or k141_151_21 or k141_267_1 or k141_299_20 | -
5-Dehydro-D-gluconate transport via diffusion (extracellular to periplasm) | 5-Dehydro-D-gluconate [extracellular space] <-> 5-Dehydro-D-gluconate [periplasm] | several | - | k141_115_25 or k141_151_21 or k141_152_67 or k141_267_1 or k141_299_20 | -
5-Methylthio-D-ribose transport via proton diffusion (extracellular to periplasm) | 5-Methylthio-D-ribose [extracellular space] <-> 5-Methylthio-D-ribose [periplasm] | several | - | k141_115_25 or k141_151_21 or k141_267_1 or k141_299_20 | -
4-aminobutyrate transport via diffusion (extracellular to periplasm) | 4-Aminobutanoate [extracellular space] <-> 4-Aminobutanoate [periplasm] | several | - | k141_115_25 or k141_151_21 or k141_152_67 or k141_267_1 or k141_299_20 | -
Acetoacetate transport via diffusion (extracellular to periplasm) | Acetoacetate [extracellular space] <-> Acetoacetate [periplasm] | several | - | k141_115_25 or k141_151_21 or k141_267_1 or k141_299_20 | -
Acetaldehyde transport via diffusion (extracellular to periplasm) | Acetaldehyde [extracellular space] <-> Acetaldehyde [periplasm] | several | - | k141_115_25 or k141_151_21 or k141_152_67 or k141_267_1 or k141_299_20 | -
N-acetyl-D-galactosamine 1-phosphate transport via diffusion (extracellular to periplasm) | N-Acetyl-D-galactosamine 1-phosphate [extracellular space] <-> N-Acetyl-D-galactosamine 1-phosphate [periplasm] | several | - | k141_115_25 or k141_151_21 or k141_152_67 or k141_267_1 or k141_299_20 | -
N-acetyl-D-galactosamine transport via diffusion (extracellular to periplasm) | N-Acetyl-D-galactosamine [extracellular space] <-> N-Acetyl-D-galactosamine [periplasm] | several | - | k141_115_25 or k141_151_21 or k141_152_67 or k141_267_1 or k141_299_20 | -
N-acetyl-D-glucosamine 1-phosphate transport via diffusion (extracellular to periplasm) | N-Acetyl-D-glucosamine 1-phosphate [extracellular space] <-> N-Acetyl-D-glucosamine 1-phosphate [periplasm] | several | - | k141_115_25 or k141_151_21 or k141_152_67 or k141_267_1 or k141_299_20 | -
N-Acetyl-D-glucosamine transport via diffusion (extracellular to periplasm) | N-Acetyl-D-glucosamine [extracellular space] <-> N-Acetyl-D-glucosamine [periplasm] | several | - | k141_115_25 or k141_151_21 or k141_152_67 or k141_267_1 or k141_299_20 | -
N-acetyl-D-mannosamine transport via diffusion (extracellular to periplasm) | N-Acetyl-D-mannosamine [extracellular space] <-> N-Acetyl-D-mannosamine [periplasm] | several | - | k141_115_25 or k141_151_21 or k141_152_67 or k141_267_1 or k141_299_20 | -
N-acetylmuramate transport via diffusion (extracellular to periplasm) | N-Acetylmuramate [extracellular space] -> N-Acetylmuramate [periplasm] | several | - | k141_115_25 or k141_151_21 or k141_152_67 or k141_267_1 or k141_299_20 | -
Cisaconitat transport via diffusion extracellular to periplasm | Cis-Aconitate [extracellular space] <-> Cis-Aconitate [periplasm] | several | - | k141_115_25 or k141_151_21 or k141_267_1 or k141_299_20 | -
O-Acetyl-L-serine transport via diffusion (extracellular to periplasm) | O-Acetyl-L-serine [extracellular space] <-> O-Acetyl-L-serine [periplasm] | several | - | k141_115_25 or k141_151_21 or k141_152_67 or k141_267_1 or k141_299_20 | -
Acetate transport via diffusion (extracellular to periplasm) | Acetate [extracellular space] <-> Acetate [periplasm] | several | - | k141_115_25 or k141_151_21 or k141_152_67 or k141_267_1 or k141_299_20 | -
Adenine transport via diffusion (extracellular to periplasm) | Adenine [extracellular space] <-> Adenine [periplasm] | several | - | k141_115_25 or k141_151_21 or k141_152_67 or k141_267_1 or k141_299_20 | -
AEP transport via diffusion extracellular to periplasm | 2-Aminoethylphosphonate [extracellular space] <-> 2-Aminoethylphosphonate [periplasm] | several | - | k141_115_25 or k141_151_21 or k141_267_1 or k141_299_20 | -
Agmatine transport via diffusion (extracellular to periplasm) | Agmatine [extracellular space] <-> Agmatine [periplasm] | several | - | k141_115_25 or k141_151_21 or k141_152_67 or k141_267_1 or k141_299_20 | -
Aminoimidazole riboside transport via diffusion extracellular to periplasm | Aminoimidazole-riboside [extracellular space] <-> Aminoimidazole-riboside [periplasm] | several | - | k141_115_25 or k141_151_21 or k141_267_1 or k141_299_20 | -
Alpha-ketoglutarate transport via diffusion (extracellular to periplasm) | 2-Oxoglutarate [extracellular space] <-> 2-Oxoglutarate [periplasm] | several | - | k141_115_25 or k141_151_21 or k141_152_67 or k141_267_1 or k141_299_20 | -
D-alanyl-D-alanine (DalaDala) transport via diffusion (extracellular to periplasm) | D-Alanyl-D-alanine [extracellular space] <-> D-Alanyl-D-alanine [periplasm] | several | - | k141_115_25 or k141_151_21 or k141_152_67 or k141_267_1 or k141_299_20 | -
L-alanine transport via diffusion (extracellular to periplasm) | L-Alanine [extracellular space] <-> L-Alanine [periplasm] | several | - | k141_115_25 or k141_151_21 or k141_152_67 or k141_267_1 or k141_299_20 | -
Allantoin transport via diffusion (extracellular to periplasm) | Allantoin [extracellular space] <-> Allantoin [periplasm] | several | - | k141_115_25 or k141_151_21 or k141_267_1 or k141_299_20 | -
Allose transport via diffusion (extracellular to periplasm) | D-Allose [extracellular space] <-> D-Allose [periplasm] | several | - | k141_115_25 or k141_151_21 or k141_152_67 or k141_267_1 or k141_299_20 | -
AMP transport via diffusion (extracellular to periplasm) | AMP [extracellular space] <-> AMP [periplasm] | several | - | k141_115_25 or k141_151_21 or k141_152_67 or k141_267_1 or k141_299_20 | -
GlcNAc-anhMurNAc transport via diffusion (extracellular to periplasm) | N-Acetyl-D-glucosamine(anhydrous)N-Acetylmuramic acid [extracellular space] <-> N-Acetyl-D-glucosamine(anhydrous)N-Acetylmuramic acid [periplasm] | several | - | k141_115_25 or k141_151_21 or k141_152_67 or k141_267_1 or k141_299_20 | -
Arbutin transport via diffusion (extracellular to periplasm) | Arbutin [extracellular space] -> Arbutin [periplasm] | several | - | k141_115_25 or k141_151_21 or k141_267_1 or k141_299_20 | -
L-arabinose transport via diffusion (extracellular to periplasm) | L-Arabinose [extracellular space] <-> L-Arabinose [periplasm] | several | - | k141_115_25 or k141_151_21 or k141_152_67 or k141_267_1 or k141_299_20 | -
L-arginine transport via diffusion (extracellular to periplasm) | L-Arginine [extracellular space] <-> L-Arginine [periplasm] | several | - | k141_115_25 or k141_151_21 or k141_152_67 or k141_267_1 or k141_299_20 | -
L-ascorbate transport via diffusion (extracellular to periplasm) | L-Ascorbate [extracellular space] <-> L-Ascorbate [periplasm] | several | - | k141_115_25 or k141_151_21 or k141_152_67 or k141_267_1 or k141_299_20 | -
L-asparagine transport via diffusion (extracellular to periplasm) | L-Asparagine [extracellular space] <-> L-Asparagine [periplasm] | several | - | k141_115_25 or k141_151_21 or k141_152_67 or k141_267_1 or k141_299_20 | -
Arsenite transport via diffusion (extracellular to periplasm) | Arsenite [extracellular space] <-> Arsenite [periplasm] | several | - | k141_115_25 or k141_151_21 or k141_152_67 or k141_267_1 or k141_299_20 | -
L-aspartate transport via diffusion (extracellular to periplasm) | L-Aspartate [extracellular space] <-> L-Aspartate [periplasm] | several | - | k141_115_25 or k141_151_21 or k141_152_67 or k141_267_1 or k141_299_20 | -
Beta-alanine transport via diffusion (extracellular to periplasm) | Beta-Alanine [extracellular space] <-> Beta-Alanine [periplasm] | several | - | k141_115_25 or k141_151_21 or k141_152_67 or k141_267_1 or k141_299_20 | -
Biotin transport via diffusion (extracellular to periplasm) | Biotin [extracellular space] <-> Biotin [periplasm] | several | - | k141_115_25 or k141_151_21 or k141_267_1 or k141_299_20 | -
Butanesulfonate transport via diffusion (extracellular to periplasm) | Butanesulfonate [extracellular space] <-> Butanesulfonate [periplasm] | several | - | k141_115_25 or k141_151_21 or k141_152_67 or k141_267_1 or k141_299_20 | -
Butyrate transport via diffusion (extracellular to periplasm) | Butyrate (n-C4:0) [extracellular space] <-> Butyrate (n-C4:0) [periplasm] | several | - | k141_115_25 or k141_151_21 or k141_152_67 or k141_267_1 or k141_299_20 | -
Calcium (Ca+2) transport via diffusion (extracellular to periplasm) | Calcium [extracellular space] <-> Calcium [periplasm] | several | 3.6.3.8 | k141_115_25 or k141_151_21 or k141_152_67 or k141_267_1 or k141_299_20 | -
Cadmium (Cd+2) transport via diffusion (extracellular to periplasm) | Cadmium [extracellular space] <-> Cadmium [periplasm] | several | - | k141_115_25 or k141_151_21 or k141_152_67 or k141_267_1 or k141_299_20 | -
L-Cysteinylglycine transport via diffusion (extracellular to periplasm) | Cys Gly [extracellular space] <-> Cys Gly [periplasm] | several | - | k141_115_25 or k141_151_21 or k141_152_67 or k141_267_1 or k141_299_20 | -
Choline transport via diffusion (extracellular to periplasm) | Choline [extracellular space] <-> Choline [periplasm] | several | - | k141_115_25 or k141_151_21 or k141_152_67 or k141_267_1 or k141_299_20 | -
Chitobiose transport via diffusion (extracellular to periplasm) | N,N'-diacetylchitobiose [extracellular space] <-> N,N'-diacetylchitobiose [periplasm] | several | - | k141_115_25 or k141_151_21 or k141_226_27 or k141_267_1 or k141_299_20 | -
Citrate transport via diffusion (extracellular to periplasm) | Citrate [extracellular space] <-> Citrate [periplasm] | several | - | k141_115_25 or k141_151_21 or k141_267_1 or k141_299_20 | -
Cellobiose transport transport via diffusion extracellular to periplasm | Cellobiose [extracellular space] <-> Cellobiose [periplasm] | several | - | k141_115_25 or k141_151_21 or k141_267_1 or k141_299_20 | -
Chloride (Cl-1) transport via diffusion (extracellular to periplasm) | Chloride [extracellular space] <-> Chloride [periplasm] | several | - | k141_115_25 or k141_151_21 or k141_152_67 or k141_267_1 or k141_299_20 | -
CMP transport via diffusion (extracellular to periplasm) | CMP [extracellular space] <-> CMP [periplasm] | several | - | k141_115_25 or k141_151_21 or k141_152_67 or k141_267_1 or k141_299_20 | -
Chloramphenicol transport via diffusion (extracellular to periplasm) | Chloramphenicol [extracellular space] <-> Chloramphenicol [periplasm] | several | - | k141_115_25 or k141_151_21 or k141_267_1 or k141_299_20 | -
CO2 transport via diffusion (extracellular to periplasm) | CO2 [extracellular space] <-> CO2 [periplasm] | several | - | k141_115_25 or k141_151_21 or k141_152_67 or k141_267_1 or k141_299_20 (can also be spontaneous) | -
Cobalt (Co+2) transport via diffusion (extracellular to periplasm) | Co2+ [extracellular space] <-> Co2+ [periplasm] | several | - | k141_115_25 or k141_151_21 or k141_152_67 or k141_267_1 or k141_299_20 | -
L-carnitine transport via diffusion (extracellular to periplasm) | L-Carnitine [extracellular space] <-> L-Carnitine [periplasm] | several | - | k141_115_25 or k141_151_21 or k141_152_67 or k141_267_1 or k141_299_20 | -
Cytosine transport via diffusion (extracellular to periplasm) | Cytosine [extracellular space] <-> Cytosine [periplasm] | several | - | k141_115_25 or k141_151_21 or k141_152_67 or k141_267_1 or k141_299_20 | -
Copper (Cu+2) transport via diffusion (extracellular to periplasm) | Copper [extracellular space] <-> Copper [periplasm] | several | - | k141_115_25 or k141_151_21 or k141_152_67 or k141_267_1 or k141_299_20 | -
Copper (Cu+1) transport via diffusion (extracellular to periplasm) | Cu+ [extracellular space] <-> Cu+ [periplasm] | several | - | k141_115_25 or k141_151_21 or k141_152_67 or k141_267_1 or k141_299_20 | -
Cyanide transport via diffusion (extracellular to periplasm) | Hydrogen cyanide [extracellular space] <-> Hydrogen cyanide [periplasm] | several | - | k141_115_25 or k141_151_21 or k141_152_67 or k141_267_1 or k141_299_20 | -
Cyanate transport via diffusion (extracellular to periplasm) | Cyanate [extracellular space] <-> Cyanate [periplasm] | several | - | k141_115_25 or k141_151_21 or k141_152_67 or k141_267_1 or k141_299_20 | -
D-cysteine transport via diffusion (extracellular to periplasm) | D-Cysteine [extracellular space] <-> D-Cysteine [periplasm] | several | - | k141_115_25 or k141_151_21 or k141_152_67 or k141_267_1 or k141_299_20 | -
L-cysteine transport via diffusion (extracellular to periplasm) | L-Cysteine [extracellular space] <-> L-Cysteine [periplasm] | several | - | k141_115_25 or k141_151_21 or k141_152_67 or k141_267_1 or k141_299_20 | -
Cytidine transport via diffusion (extracellular to periplasm) | Cytidine [extracellular space] <-> Cytidine [periplasm] | several | - | k141_115_25 or k141_151_21 or k141_152_67 or k141_267_1 or k141_299_20 | -
D-Alanine transport via diffusion (extracellular to periplasm) | D-Alanine [extracellular space] <-> D-Alanine [periplasm] | several | - | k141_115_25 or k141_151_21 or k141_152_67 or k141_267_1 or k141_299_20 | -
DAMP transport via diffusion (extracellular to periplasm) | DAMP [extracellular space] <-> DAMP [periplasm] | several | - | k141_115_25 or k141_151_21 or k141_152_67 or k141_267_1 or k141_299_20 | -
1,5-Diaminopentane transport via diffusion (extracellular to periplasm) | 1,5-Diaminopentane [extracellular space] <-> 1,5-Diaminopentane [periplasm] | several | - | k141_115_25 or k141_151_21 or k141_152_67 or k141_267_1 or k141_299_20 | -
D-arabinose transport via diffusion (extracellular to periplasm) | D Arabinose [extracellular space] <-> D Arabinose [periplasm] | several | - | k141_115_25 or k141_151_21 or k141_267_1 or k141_299_20 | -
Decanoate transport via diffusion (extracellular to periplasm) | Decanoate (n-C10:0) [extracellular space] <-> Decanoate (n-C10:0) [periplasm] | several | - | k141_115_25 or k141_151_21 or k141_152_67 or k141_267_1 or k141_299_20 | -
DCMP transport via diffusion (extracellular to periplasm) | DCMP [extracellular space] <-> DCMP [periplasm] | several | - | k141_115_25 or k141_151_21 or k141_152_67 or k141_267_1 or k141_299_20 | -
2-dehydro-3-deoxy-D-gluconate transport via diffusion (extracellular to periplasm) | 2-Dehydro-3-deoxy-D-gluconate [extracellular space] <-> 2-Dehydro-3-deoxy-D-gluconate [periplasm] | several | - | k141_115_25 or k141_151_21 or k141_152_67 or k141_267_1 or k141_299_20 | -
DGMP transport via diffusion (extracellular to periplasm) | DGMP [extracellular space] <-> DGMP [periplasm] | several | - | k141_115_25 or k141_151_21 or k141_152_67 or k141_267_1 or k141_299_20 | -
Deoxyguanosine transport via diffusion (extracellular to periplasm) | Deoxyguanosine [extracellular space] <-> Deoxyguanosine [periplasm] | several | - | k141_115_25 or k141_151_21 or k141_152_67 or k141_267_1 or k141_299_20 | -
Dihydroxyacetone transport via diffusion (extracellular to periplasm) | Dihydroxyacetone [extracellular space] <-> Dihydroxyacetone [periplasm] | several | - | k141_115_25 or k141_151_21 or k141_152_67 or k141_267_1 or k141_299_20 | -
DIMP transport via diffusion (extracellular to periplasm) | DIMP C10H12N4O7P [extracellular space] <-> DIMP C10H12N4O7P [periplasm] | several | - | k141_115_25 or k141_151_21 or k141_152_67 or k141_267_1 or k141_299_20 | -
Deoxyinosine transport via diffusion (extracellular to periplasm) | Deoxyinosine [extracellular space] <-> Deoxyinosine [periplasm] | several | - | k141_115_25 or k141_151_21 or k141_152_67 or k141_267_1 or k141_299_20 | -
Dimethyl sulfoxide transport via diffusion (extracellular to periplasm) | Dimethyl sulfoxide [extracellular space] <-> Dimethyl sulfoxide [periplasm] | several | - | k141_115_25 or k141_151_21 or k141_152_67 or k141_267_1 or k141_299_20 | -
Dimethyl sulfide transport via diffusion (extracellular to periplasm) | Dimethyl sulfide [extracellular space] <-> Dimethyl sulfide [periplasm] | several | - | k141_115_25 or k141_151_21 or k141_152_67 or k141_267_1 or k141_299_20 | -
Dopamine transport via diffusion (extracellular to periplasm) | Dopamine [extracellular space] <-> Dopamine [periplasm] | several | - | k141_115_25 or k141_151_21 or k141_152_67 or k141_267_1 or k141_299_20 | -
Doxorubicin transport via diffusion (extracellular to periplasm) | Doxorubicin [extracellular space] <-> Doxorubicin [periplasm] | several | - | k141_115_25 or k141_151_21 or k141_267_1 or k141_299_20 | -
Deoxyribose transport via diffusion extracellular to periplasm | Deoxyribose [extracellular space] <-> Deoxyribose [periplasm] | several | - | k141_115_25 or k141_151_21 or k141_267_1 or k141_299_20 | -
D-serine transport via diffusion (extracellular to periplasm) | D-Serine [extracellular space] <-> D-Serine [periplasm] | several | - | k141_115_25 or k141_151_21 or k141_152_67 or k141_267_1 or k141_299_20 | -
DTMP transport via diffusion (extracellular to periplasm) | DTMP [extracellular space] <-> DTMP [periplasm] | several | - | k141_115_25 or k141_151_21 or k141_152_67 or k141_267_1 or k141_299_20 | -
DUMP transport via diffusion (extracellular to periplasm) | DUMP [extracellular space] <-> DUMP [periplasm] | several | - | k141_115_25 or k141_151_21 or k141_152_67 or k141_267_1 or k141_299_20 | -
D-lactate transport via diffusion (extracellular to periplasm) | D-Lactate [extracellular space] <-> D-Lactate [periplasm] | several | - | k141_115_25 or k141_151_21 or k141_152_67 or k141_267_1 or k141_299_20 | -
Ethanolamine transport via diffusion (extracellular) | Ethanolamine [extracellular space] <-> Ethanolamine [periplasm] | several | - | k141_115_25 or k141_151_21 or k141_152_67 or k141_267_1 or k141_299_20 | -
Ethanesulfonate transport via diffusion (extracellular to periplasm) | Ethanesulfonate [extracellular space] <-> Ethanesulfonate [periplasm] | several | - | k141_115_25 or k141_151_21 or k141_152_67 or k141_267_1 or k141_299_20 | -
Ethanol transport via diffusion (extracellular to periplasm) | Ethanol [extracellular space] <-> Ethanol [periplasm] | several | - | k141_115_25 or k141_151_21 or k141_152_67 or k141_267_1 or k141_299_20 | -
Fructose 6-phosphate transport via diffusion (extracellular to periplasm) | D-Fructose 6-phosphate [extracellular space] <-> D-Fructose 6-phosphate [periplasm] | several | - | k141_115_25 or k141_151_21 or k141_152_67 or k141_267_1 or k141_299_20 | -
Formaldehyde transport via diffusion (extracellular to periplasm) | Formaldehyde [extracellular space] <-> Formaldehyde [periplasm] | several | - | k141_115_25 or k141_151_21 or k141_152_67 or k141_267_1 or k141_299_20 | -
Iron (II) transport via diffusion (extracellular to periplasm) | Fe2+ [extracellular space] <-> Fe2+ [periplasm] | several | - | k141_115_25 or k141_151_21 or k141_152_67 or k141_222_68 or k141_267_1 or k141_299_20 | -
Iron (III) transport via diffusion (extracellular to periplasm) | Iron (Fe3+) [extracellular space] <-> Iron (Fe3+) [periplasm] | several | - | k141_115_25 or k141_151_21 or k141_152_67 or k141_267_1 or k141_299_20 | -
Formamide transport via diffusion extracellular to periplasm | Formamide [extracellular space] <-> Formamide [periplasm] | several | - | k141_115_25 or k141_151_21 or k141_267_1 or k141_299_20 | -
Formate transport via diffusion (extracellular to periplasm) | Formate [extracellular space] <-> Formate [periplasm] | several | - | k141_115_25 or k141_151_21 or k141_152_67 or k141_267_1 or k141_299_20 | -
D-fructuronate transport via diffusion (extracellular) | D-Fructuronate [extracellular space] <-> D-Fructuronate [periplasm] | several | - | k141_115_25 or k141_151_21 or k141_152_67 or k141_267_1 or k141_299_20 | -
D-fructose transport via diffusion (extracellular to periplasm) | D-Fructose [extracellular space] <-> D-Fructose [periplasm] | several | - | k141_115_25 or k141_151_21 or k141_152_67 or k141_267_1 or k141_299_20 | -
L-fucose transport via diffusion (extracellular to periplasm) | L-Fucose [extracellular space] <-> L-Fucose [periplasm] | several | - | k141_115_25 or k141_151_21 or k141_152_67 or k141_267_1 or k141_299_20 | -
Fumarate transport via diffusion (extracellular to periplasm) | Fumarate [extracellular space] <-> Fumarate [periplasm] | several | - | k141_115_25 or k141_151_21 or k141_152_67 or k141_267_1 or k141_299_20 | -
Fusidic acid transport via diffusion (extracellular to periplasm) | Fusidic acid [extracellular space] <-> Fusidic acid [periplasm] | several | - | k141_115_25 or k141_151_21 or k141_267_1 or k141_299_20 | -
D-glucose 1-phosphate transport via diffusion | D-Glucose 1-phosphate [extracellular space] <-> D-Glucose 1-phosphate [periplasm] | several | - | k141_115_25 or k141_151_21 or k141_152_67 or k141_267_1 or k141_299_20 | -
Glycero-3-phosphocholine transport via diffusion (extracellular to periplasm) | Sn-Glycero-3-phosphocholine [extracellular space] <-> Sn-Glycero-3-phosphocholine [periplasm] | several | - | k141_115_25 or k141_151_21 or k141_152_67 or k141_267_1 or k141_299_20 | -
Glycero-3-phosphoethanolamine transport via diffusion (extracellular to periplasm) | Sn-Glycero-3-phosphoethanolamine [extracellular space] <-> Sn-Glycero-3-phosphoethanolamine [periplasm] | several | - | k141_115_25 or k141_151_21 or k141_152_67 or k141_267_1 or k141_299_20 | -
Glycerophoglycerol transport via diffusion (extracellular to periplasm) | Glycerophosphoglycerol [extracellular space] <-> Glycerophosphoglycerol [periplasm] | several | - | k141_115_25 or k141_151_21 or k141_152_67 or k141_267_1 or k141_299_20 | -
Glycero-3-phospho-1-inositol transport via diffusion (extracellular to periplasm) | Sn-Glycero-3-phospho-1-inositol [extracellular space] <-> Sn-Glycero-3-phospho-1-inositol [periplasm] | several | - | k141_115_25 or k141_151_21 or k141_152_67 or k141_267_1 or k141_299_20 | -
Glycerophosphserine transport via diffusion (extracellular to periplasm) | Glycerophosphoserine [extracellular space] <-> Glycerophosphoserine [periplasm] | several | - | k141_115_25 or k141_151_21 or k141_152_67 or k141_267_1 or k141_299_20 | -
Glucose 6-phosphate transport via diffusion (extracellular to periplasm) | D-Glucose 6-phosphate [extracellular space] <-> D-Glucose 6-phosphate [periplasm] | several | - | k141_115_25 or k141_151_21 or k141_152_67 or k141_267_1 or k141_299_20 | -
D-galactose 1-phosphate transport via diffusion (extracellular to periplasm) | Alpha-D-Galactose 1-phosphate [extracellular space] <-> Alpha-D-Galactose 1-phosphate [periplasm] | several | - | k141_115_25 or k141_151_21 or k141_152_67 or k141_267_1 or k141_299_20 | -
D Galactosamine transport transport via diffusion extracellular to periplasm | D Galactosamine C6H13NO5 [extracellular space] <-> D Galactosamine C6H13NO5 [periplasm] | several | - | k141_115_25 or k141_151_21 or k141_267_1 or k141_299_20 | -
Beta D-galactose transport via diffusion (extracellular to periplasm) | Beta D-Galactose [extracellular space] <-> Beta D-Galactose [periplasm] | several | - | k141_115_25 or k141_151_21 or k141_152_67 or k141_267_1 or k141_299_20 | -
L-galactonate transport via diffusion (extracellular to periplasm) | L-Galactonate [extracellular space] <-> L-Galactonate [periplasm] | several | - | k141_115_25 or k141_151_21 or k141_152_67 or k141_267_1 or k141_299_20 | -
D-galactonate transport via diffusion (extracellular to periplasm) | D-Galactonate [extracellular space] <-> D-Galactonate [periplasm] | several | - | k141_115_25 or k141_151_21 or k141_152_67 or k141_267_1 or k141_299_20 | -
D-galactarte transport via diffusion (extracellular to periplasm) | D-Galactarate [extracellular space] <-> D-Galactarate [periplasm] | several | - | k141_115_25 or k141_151_21 or k141_152_67 or k141_267_1 or k141_299_20 | -
Galactitol transport via diffusion (extracellular to periplasm) | Galactitol [extracellular space] <-> Galactitol [periplasm] | several | - | k141_115_25 or k141_151_21 or k141_152_67 or k141_267_1 or k141_299_20 | -
D-galacturonate transport via diffusion (extracellular to periplasm) | D-Galacturonate [extracellular space] <-> D-Galacturonate [periplasm] | several | - | k141_115_25 or k141_151_21 or k141_152_67 or k141_267_1 or k141_299_20 | -
D-galactose transport via diffusion (extracellular to periplasm) | D-Galactose [extracellular space] <-> D-Galactose [periplasm] | several | - | k141_115_25 or k141_151_21 or k141_152_67 or k141_267_1 or k141_299_20 | -
D-glucosamine 6-phosphate transport via diffusion (extracellular to periplasm) | D-Glucosamine 6-phosphate [extracellular space] <-> D-Glucosamine 6-phosphate [periplasm] | several | - | k141_115_25 or k141_151_21 or k141_152_67 or k141_267_1 or k141_299_20 | -
D-glucosamine transport via diffusion (extracellular to periplasm) | D-Glucosamine [extracellular space] <-> D-Glucosamine [periplasm] | several | - | k141_115_25 or k141_151_21 or k141_152_67 or k141_267_1 or k141_299_20 | -
Gamma-butyrobetaine transport via diffusion (extracellular to periplasm) | Gamma-butyrobetaine [extracellular space] <-> Gamma-butyrobetaine [periplasm] | several | - | k141_115_25 or k141_151_21 or k141_267_1 or k141_299_20 | -
GDP transport via diffusion (extracellular to periplasm) | GDP [extracellular space] <-> GDP [periplasm] | several | - | k141_115_25 or k141_151_21 or k141_152_67 or k141_267_1 or k141_299_20 | -
D-gluconate transport via diffusion (extracellular to periplasm) | D-Gluconate [extracellular space] <-> D-Gluconate [periplasm] | several | - | k141_115_25 or k141_151_21 or k141_152_67 or k141_267_1 or k141_299_20 | -
D-glucarate transport via diffusion (extracellular to periplasm) | D-Glucarate [extracellular space] <-> D-Glucarate [periplasm] | several | - | k141_115_25 or k141_151_21 or k141_152_67 or k141_267_1 or k141_299_20 | -
D-glucuronate 1-phosphate transport via diffusion (extracellular to periplasm) | D-Glucuronate 1-phosphate [extracellular space] <-> D-Glucuronate 1-phosphate [periplasm] | several | - | k141_115_25 or k141_151_21 or k141_152_67 or k141_267_1 or k141_299_20 | -
D-glucuronat transport via diffusion (extracellular to periplasm) | D-Glucuronate [extracellular space] <-> D-Glucuronate [periplasm] | several | - | k141_115_25 or k141_151_21 or k141_152_67 or k141_267_1 or k141_299_20 | -
Glucose transport via diffusion (extracellular to periplasm) | D-Glucose [extracellular space] <-> D-Glucose [periplasm] | several | - | k141_115_25 or k141_151_21 or k141_267_1 or k141_299_20 | -
L-glutamine transport via diffusion (extracellular to periplasm) | L-Glutamine [extracellular space] <-> L-Glutamine [periplasm] | several | - | k141_115_25 or k141_151_21 or k141_152_67 or k141_267_1 or k141_299_20 | -
L-glutamate transport via diffusion (extracellular to periplasm) | L-Glutamate [extracellular space] <-> L-Glutamate [periplasm] | several | - | k141_115_25 or k141_151_21 or k141_152_67 or k141_267_1 or k141_299_20 | -

Subsystem: Transport, Outer Membrane Porin